AGORA 1.03 Citrobacter sp. 30_2: Fructose and mannose metabolism
Organism: Citrobacter sp. 30_2
19 reactions and 20 genes.

1. D-Fructose 1-Phosphate D-Glyceraldehyde-3-Phosphate-Lyase (FBA2), EC 4.1.2.13
   D-Fructose 1-phosphate <-> Dihydroxyacetone phosphate + D-Glyceraldehyde  (cytosol)
   Genes: 469595.3.peg.2747

2. L-fuculose 1-phosphate aldolase (FCLPA), EC 4.1.2.17
   L-Fuculose 1-phosphate <-> Dihydroxyacetone phosphate + (S)-lactaldehyde  (cytosol)
   Genes: 469595.3.peg.2644

3. Rhamnulose-1-phosphate aldolase (RMPA), EC 4.1.2.19
   L-Rhamnulose 1-phosphate <-> Dihydroxyacetone phosphate + (S)-lactaldehyde  (cytosol)
   Genes: 469595.3.peg.4532

4. L-fucose isomerase (FCI), EC 5.3.1.3
   L-fucose <-> L-fuculose  (cytosol)
   Genes: 469595.3.peg.2646

5. L-fuculokinase (FCLK), EC 2.7.1.51
   ATP + L-fuculose -> ADP + L-Fuculose 1-phosphate + H+  (cytosol)
   Genes: 469595.3.peg.2647

6. Hexokinase (D-Mannose:ATP) (HEX4), EC 2.7.1.1, 2.7.1.7
   ATP + D-Mannose -> ADP + H+ + D-Mannose 6-phosphate  (cytosol)

7. Mannose-6-Phosphate Isomerase (MAN6PI), EC 5.3.1.8
   D-Mannose 6-phosphate <-> D-Fructose 6-phosphate  (cytosol)
   Genes: 469595.3.peg.2090

8. mannitol-1-phosphate 5-dehydrogenase (M1PD), EC 1.1.1.17
   D-Mannitol 1-phosphate + NAD+ <-> D-Fructose 6-phosphate + H+ + NADH  (cytosol)
   Genes: 469595.3.peg.3287 or 469595.3.peg.3810

9. sorbitol-6-phosphate dehydrogenase (SBTPD), EC 1.1.1.140
   NAD+ + D-Sorbitol 6-phosphate <-> D-Fructose 6-phosphate + H+ + NADH  (cytosol)
   Genes: 469595.3.peg.2538 or 469595.3.peg.4376

10. Phosphomannomutase (PMANM), EC 5.4.2.8
   D-Mannose 1-phosphate <-> D-Mannose 6-phosphate  (cytosol)
   Genes: 469595.3.peg.490

11. Mannose-1-Phosphate Guanylyltransferase (GDP) (MAN1PT2), EC 2.7.7.22
   GDP + H+ + D-Mannose 1-phosphate -> GDP-alpha-D-mannose(2-) + phosphate  (cytosol)
   Genes: 469595.3.peg.491

12. GDP-D-Mannose Dehydratase (GMAND), EC 4.2.1.47
   GDP-alpha-D-mannose(2-) -> GDP-4-dehydro-6-deoxy-alpha-D-mannose(2-) + H2O  (cytosol)
   Genes: 469595.3.peg.495

13. GDP-L-Fucose Synthase (GFUCS), EC 1.1.1.271
   GDP-4-dehydro-6-deoxy-alpha-D-mannose(2-) + H+ + NADPH -> GDP-L-fucose(2-) + NADP+  (cytosol)
   Genes: 469595.3.peg.494

14. L-rhamnose isomerase (RMI), EC 5.3.1.14
   L-Rhamnose <-> L-Rhamnulose  (cytosol)
   Genes: 469595.3.peg.4533

15. rhamnulokinase (RMK), EC 2.7.1.5
   ATP + L-Rhamnulose -> ADP + H+ + L-Rhamnulose 1-phosphate  (cytosol)
   Genes: 469595.3.peg.4534

16. D-Sorbitol Dehydrogenase (D-Fructose Producing) (SBTD_D2), EC 1.1.1.14, 1.1.1.15
   NAD+ + D-glucitol -> D-Fructose + H+ + NADH  (cytosol)
   Genes: 469595.3.peg.3261

17. Hexokinase (D-Fructose:ATP) (HEX7), EC 2.7.1.1, 2.7.1.4
   ATP + D-Fructose -> ADP + D-Fructose 6-phosphate + H+  (cytosol)
   Genes: 469595.3.peg.183

18. xylose isomerase (XYLI2), EC 5.3.1.5
   D-glucose <-> D-Fructose  (cytosol)
   Genes: 469595.3.peg.3788

19. L-sorbose 1-phosphate reductase (SRBL1PR)
   NADPH + L-Sorbose 1-phosphate <-> NADP+ + D-Sorbitol 6-phosphate  (cytosol)
   Genes: 469595.3.peg.4371